A KEGG organism pathway
Organism: Polaromonas sp. SP1 (Prokaryotes > Bacteria > Betaproteobacteria > Polaromonas)
Projected from a reference pathway through KEGG orthologs, so not all of it need apply to this organism.

Reaction sequence 1
1. Palmitoyl-CoA => trans-Hexadec-2-enoyl-CoA. Palmitoyl-CoA + FAD <=> trans-Hexadec-2-enoyl-CoA + FADH2 (R01279, EC 1.3.8.7, 1.3.8.8, 1.3.99.-). Catalysed by acyl-CoA dehydrogenase: DT070_03195, DT070_04450, DT070_09310, DT070_17640; long-chain-acyl-CoA dehydrogenase: DT070_17900; acyl-CoA dehydrogenase: DT070_19730.
2. trans-Hexadec-2-enoyl-CoA <=> (S)-3-Hydroxyhexadecanoyl-CoA. (S)-3-Hydroxyhexadecanoyl-CoA <=> trans-Hexadec-2-enoyl-CoA + H2O (R04738, EC 4.2.1.17). Catalysed by enoyl-CoA hydratase: DT070_02670; 3-hydroxyacyl-CoA dehydrogenase / enoyl-CoA hydratase / 3-hydroxybutyryl-CoA epimerase: DT070_17910.
3. (S)-3-Hydroxyhexadecanoyl-CoA <=> 3-Oxopalmitoyl-CoA. (S)-3-Hydroxyhexadecanoyl-CoA + NAD+ <=> 3-Oxopalmitoyl-CoA + NADH + H+ (R04737, EC 1.1.1.35). Catalysed by 3-hydroxyacyl-CoA dehydrogenase / enoyl-CoA hydratase / 3-hydroxybutyryl-CoA epimerase: DT070_17910; 3-hydroxyacyl-CoA dehydrogenase: DT070_03325, DT070_17040.
4. 3-Oxopalmitoyl-CoA <=> Tetradecanoyl-CoA + Acetyl-CoA. Tetradecanoyl-CoA + Acetyl-CoA <=> CoA + 3-Oxopalmitoyl-CoA (R03991, EC 2.3.1.16). Catalysed by acetyl-CoA acyltransferase: DT070_03315, DT070_17035.
5. Tetradecanoyl-CoA => trans-Tetradec-2-enoyl-CoA. Tetradecanoyl-CoA + FAD <=> trans-Tetradec-2-enoyl-CoA + FADH2 (R03990, EC 1.3.8.7, 1.3.8.8, 1.3.99.-). Catalysed by acyl-CoA dehydrogenase: DT070_03195, DT070_04450, DT070_09310, DT070_17640; long-chain-acyl-CoA dehydrogenase: DT070_17900; acyl-CoA dehydrogenase: DT070_19730.
6. trans-Tetradec-2-enoyl-CoA <=> (S)-3-Hydroxytetradecanoyl-CoA. (S)-3-Hydroxytetradecanoyl-CoA <=> trans-Tetradec-2-enoyl-CoA + H2O (R04740, EC 4.2.1.17). Catalysed by enoyl-CoA hydratase: DT070_02670; 3-hydroxyacyl-CoA dehydrogenase / enoyl-CoA hydratase / 3-hydroxybutyryl-CoA epimerase: DT070_17910.
7. (S)-3-Hydroxytetradecanoyl-CoA <=> 3-Oxotetradecanoyl-CoA. (S)-3-Hydroxytetradecanoyl-CoA + NAD+ <=> 3-Oxotetradecanoyl-CoA + NADH (R04739, EC 1.1.1.35). Catalysed by 3-hydroxyacyl-CoA dehydrogenase / enoyl-CoA hydratase / 3-hydroxybutyryl-CoA epimerase: DT070_17910; 3-hydroxyacyl-CoA dehydrogenase: DT070_03325, DT070_17040.
8. 3-Oxotetradecanoyl-CoA <=> Lauroyl-CoA + Acetyl-CoA. Lauroyl-CoA + Acetyl-CoA <=> CoA + 3-Oxotetradecanoyl-CoA (R03858, EC 2.3.1.16). Catalysed by acetyl-CoA acyltransferase: DT070_03315, DT070_17035.
9. Lauroyl-CoA => 2-trans-Dodecenoyl-CoA. Lauroyl-CoA + FAD <=> 2-trans-Dodecenoyl-CoA + FADH2 (R03857, EC 1.3.8.7, 1.3.8.8, 1.3.99.-). Catalysed by acyl-CoA dehydrogenase: DT070_03195, DT070_04450, DT070_09310, DT070_17640; long-chain-acyl-CoA dehydrogenase: DT070_17900; acyl-CoA dehydrogenase: DT070_19730.
10. 2-trans-Dodecenoyl-CoA <=> (S)-3-Hydroxydodecanoyl-CoA. (S)-3-Hydroxydodecanoyl-CoA <=> 2-trans-Dodecenoyl-CoA + H2O (R04170, EC 4.2.1.17). Catalysed by enoyl-CoA hydratase: DT070_02670; 3-hydroxyacyl-CoA dehydrogenase / enoyl-CoA hydratase / 3-hydroxybutyryl-CoA epimerase: DT070_17910.
11. (S)-3-Hydroxydodecanoyl-CoA <=> 3-Oxododecanoyl-CoA. (S)-3-Hydroxydodecanoyl-CoA + NAD+ <=> 3-Oxododecanoyl-CoA + NADH + H+ (R04741, EC 1.1.1.35). Catalysed by 3-hydroxyacyl-CoA dehydrogenase / enoyl-CoA hydratase / 3-hydroxybutyryl-CoA epimerase: DT070_17910; 3-hydroxyacyl-CoA dehydrogenase: DT070_03325, DT070_17040.
12. 3-Oxododecanoyl-CoA <=> Decanoyl-CoA + Acetyl-CoA. Decanoyl-CoA + Acetyl-CoA <=> CoA + 3-Oxododecanoyl-CoA (R04742, EC 2.3.1.16). Catalysed by acetyl-CoA acyltransferase: DT070_03315, DT070_17035.
13. Decanoyl-CoA => trans-Dec-2-enoyl-CoA. Decanoyl-CoA + FAD <=> trans-Dec-2-enoyl-CoA + FADH2 (R04754, EC 1.3.8.7, 1.3.8.8, 1.3.99.-). Catalysed by acyl-CoA dehydrogenase: DT070_03195, DT070_04450, DT070_09310, DT070_17640; long-chain-acyl-CoA dehydrogenase: DT070_17900; acyl-CoA dehydrogenase: DT070_19730.
14. trans-Dec-2-enoyl-CoA <=> (S)-Hydroxydecanoyl-CoA. (S)-Hydroxydecanoyl-CoA <=> trans-Dec-2-enoyl-CoA + H2O (R04744, EC 4.2.1.17). Catalysed by enoyl-CoA hydratase: DT070_02670; 3-hydroxyacyl-CoA dehydrogenase / enoyl-CoA hydratase / 3-hydroxybutyryl-CoA epimerase: DT070_17910.
15. (S)-Hydroxydecanoyl-CoA <=> 3-Oxodecanoyl-CoA. (S)-Hydroxydecanoyl-CoA + NAD+ <=> 3-Oxodecanoyl-CoA + NADH + H+ (R04743, EC 1.1.1.35). Catalysed by 3-hydroxyacyl-CoA dehydrogenase: DT070_03325, DT070_17040.
16. 3-Oxodecanoyl-CoA <=> Octanoyl-CoA + Acetyl-CoA. Octanoyl-CoA + Acetyl-CoA <=> CoA + 3-Oxodecanoyl-CoA (R03778, EC 2.3.1.16). Catalysed by acetyl-CoA acyltransferase: DT070_03315, DT070_17035.
17. Octanoyl-CoA => trans-Oct-2-enoyl-CoA. Octanoyl-CoA + FAD <=> trans-Oct-2-enoyl-CoA + FADH2 (R03777, EC 1.3.8.7, 1.3.8.8, 1.3.99.-). Catalysed by acyl-CoA dehydrogenase: DT070_03195, DT070_04450, DT070_09310, DT070_17640; long-chain-acyl-CoA dehydrogenase: DT070_17900; acyl-CoA dehydrogenase: DT070_19730.
18. trans-Oct-2-enoyl-CoA <=> (S)-3-Hydroxyoctanoyl-CoA. (S)-3-Hydroxyoctanoyl-CoA <=> trans-Oct-2-enoyl-CoA + H2O (R04746, EC 4.2.1.17). Catalysed by enoyl-CoA hydratase: DT070_02670; 3-hydroxyacyl-CoA dehydrogenase / enoyl-CoA hydratase / 3-hydroxybutyryl-CoA epimerase: DT070_17910.
19. (S)-3-Hydroxyoctanoyl-CoA <=> 3-Oxooctanoyl-CoA. (S)-3-Hydroxyoctanoyl-CoA + NAD+ <=> 3-Oxooctanoyl-CoA + NADH + H+ (R04745, EC 1.1.1.35). Catalysed by 3-hydroxyacyl-CoA dehydrogenase / enoyl-CoA hydratase / 3-hydroxybutyryl-CoA epimerase: DT070_17910; 3-hydroxyacyl-CoA dehydrogenase: DT070_03325, DT070_17040.
20. 3-Oxooctanoyl-CoA <=> Hexanoyl-CoA + Acetyl-CoA. Hexanoyl-CoA + Acetyl-CoA <=> CoA + 3-Oxooctanoyl-CoA (R04747, EC 2.3.1.16). Catalysed by acetyl-CoA acyltransferase: DT070_03315, DT070_17035.
21. Hexanoyl-CoA => trans-Hex-2-enoyl-CoA. Hexanoyl-CoA + FAD <=> trans-Hex-2-enoyl-CoA + FADH2 (R04751, EC 1.3.8.1, 1.3.8.7, 1.3.8.8, 1.3.99.-). Catalysed by butyryl-CoA dehydrogenase: DT070_09240; acyl-CoA dehydrogenase: DT070_03195, DT070_04450, DT070_09310, DT070_17640; long-chain-acyl-CoA dehydrogenase: DT070_17900; acyl-CoA dehydrogenase: DT070_19730.
22. trans-Hex-2-enoyl-CoA <=> (S)-Hydroxyhexanoyl-CoA. (S)-Hydroxyhexanoyl-CoA <=> trans-Hex-2-enoyl-CoA + H2O (R04749, EC 4.2.1.17). Catalysed by enoyl-CoA hydratase: DT070_02670; 3-hydroxyacyl-CoA dehydrogenase / enoyl-CoA hydratase / 3-hydroxybutyryl-CoA epimerase: DT070_17910.
23. (S)-Hydroxyhexanoyl-CoA <=> 3-Oxohexanoyl-CoA. (S)-Hydroxyhexanoyl-CoA + NAD+ <=> 3-Oxohexanoyl-CoA + NADH + H+ (R04748, EC 1.1.1.35). Catalysed by 3-hydroxyacyl-CoA dehydrogenase / enoyl-CoA hydratase / 3-hydroxybutyryl-CoA epimerase: DT070_17910; 3-hydroxyacyl-CoA dehydrogenase: DT070_03325, DT070_17040.
24. 3-Oxohexanoyl-CoA <=> Butanoyl-CoA + Acetyl-CoA. Acetyl-CoA + Butanoyl-CoA <=> CoA + 3-Oxohexanoyl-CoA (R01177, EC 2.3.1.16, 2.3.1.9). Catalysed by acetyl-CoA C-acetyltransferase: DT070_09230, DT070_17905, DT070_19505; acetyl-CoA acyltransferase: DT070_03315, DT070_17035.
25. Butanoyl-CoA => Crotonoyl-CoA. Butanoyl-CoA + FAD <=> FADH2 + Crotonoyl-CoA (R01175, EC 1.3.8.1, 1.3.8.7, 1.3.99.-). Catalysed by butyryl-CoA dehydrogenase: DT070_09240; acyl-CoA dehydrogenase: DT070_03195, DT070_04450, DT070_09310, DT070_17640; acyl-CoA dehydrogenase: DT070_19730.
26. Crotonoyl-CoA <=> (S)-3-Hydroxybutanoyl-CoA. (S)-3-Hydroxybutanoyl-CoA <=> Crotonoyl-CoA + H2O (R03026, EC 4.2.1.17). Catalysed by enoyl-CoA hydratase: DT070_02670; 3-hydroxyacyl-CoA dehydrogenase / enoyl-CoA hydratase / 3-hydroxybutyryl-CoA epimerase: DT070_17910.
27. (S)-3-Hydroxybutanoyl-CoA <=> Acetoacetyl-CoA. (S)-3-Hydroxybutanoyl-CoA + NAD+ <=> Acetoacetyl-CoA + NADH + H+ (R01975, EC 1.1.1.35). Catalysed by 3-hydroxyacyl-CoA dehydrogenase / enoyl-CoA hydratase / 3-hydroxybutyryl-CoA epimerase: DT070_17910; 3-hydroxyacyl-CoA dehydrogenase: DT070_03325, DT070_17040.
28. Acetoacetyl-CoA <=> Acetyl-CoA. 2 Acetyl-CoA <=> CoA + Acetoacetyl-CoA (R00238, EC 2.3.1.16, 2.3.1.9). Catalysed by acetyl-CoA C-acetyltransferase: DT070_09230, DT070_17905, DT070_19505; acetyl-CoA acyltransferase: DT070_03315, DT070_17035.

Further reactions
- Hexadecanoic acid <=> Palmitoyl-CoA. ATP + Hexadecanoic acid + CoA <=> AMP + Palmitoyl-CoA + Diphosphate (R01280, EC 6.2.1.3). Catalysed by long-chain-fatty-acid---CoA ligase: DT070_03130, DT070_03730, DT070_04375, DT070_09040.
- (S)-3-Hydroxybutanoyl-CoA <=> (R)-3-Hydroxybutanoyl-CoA (R03276, EC 5.1.2.3). Catalysed by 3-hydroxyacyl-CoA dehydrogenase / enoyl-CoA hydratase / 3-hydroxybutyryl-CoA epimerase: DT070_17910.
- Glutaryl-CoA => Crotonoyl-CoA. Glutaryl-CoA + FAD <=> FADH2 + Crotonoyl-CoA + CO2 (R02487, EC 1.3.8.6). Catalysed by glutaryl-CoA dehydrogenase: DT070_00695.
- Primary alcohol <=> Aldehyde. Primary alcohol + NAD+ <=> Aldehyde + NADH + H+ (R00623, EC 1.1.1.1). Catalysed by S-(hydroxymethyl)glutathione dehydrogenase / alcohol dehydrogenase: DT070_14405.
- Aldehyde <=> Fatty acid. Aldehyde + NAD+ + H2O <=> Fatty acid + NADH + H+ (R00631, EC 1.2.1.3). Catalysed by aldehyde dehydrogenase (NAD+): DT070_15690, DT070_16495.

The pathway described above: Fatty acid degradation - Polaromonas sp. SP1
KEGG pathway pos00071
Class: Metabolism > Lipid metabolism

Modules complete in this genome
- beta-Oxidation, acyl-CoA synthesis (M00086)
- beta-Oxidation (M00087)
